Inositol phosphate metabolism in Lactobacillus antri DSM 16041
Subsystem of AGORA 1.03 Lactobacillus antri DSM 16041, a genome-scale metabolic model of Lactobacillus antri DSM 16041. It holds 4 reactions and 2 genes.

1. 2-Inosose dehydratase (2INSD), EC 4.2.1.44
   2-Inosose => D-2,3-Diketo 4-deoxy-epi-inositol + H2O  (cytosol)
   Genes: 525309.3.peg.77

2. Myo-Inositol 1-Phosphatase (MI1PP), EC 3.1.3.25
   H2O + 1D-myo-inositol 1-phosphate(2-) => myo-inositol + phosphate  (cytosol)
   Genes: 525309.3.peg.469

3. Myo-Inositol 3-Phosphatase (MI3PP), EC 3.1.3.25
   H2O + 1D-myo-inositol 3-phosphate(2-) => myo-inositol + phosphate  (cytosol)
   Genes: 525309.3.peg.469

4. Myo-Inositol 4-Phosphatase (MI4PP), EC 3.1.3.25
   H2O + 1D-myo-inositol 4-phosphate(2-) => myo-inositol + phosphate  (cytosol)
   Genes: 525309.3.peg.469

Genes: 525309.3.peg.77, 525309.3.peg.469